MYb121 (Mvgnu/glyclact): Cofactor and Prosthetic Group Biosynthesis
Organism: an organism or community that the file does not name
157 reactions and 176 genes.
The model file names no subsystems; reactions are grouped by the subsystem or pathway that their identifiers have in BiGG, VMH, KEGG or MetaCyc, so a group may be only a fragment of its pathway.

1. P-aminobenzoyl-glutamate hydrolase
   4-aminobenzoyl-glutamate + H2O <-> 4-Aminobenzoate + L-Glutamate  (cytosol)
   Genes: IDEJOOOH_02418 and IDEJOOOH_02419

2. Dihydropteroate synthase, EC 2.5.1.15
   4-Aminobenzoate + 6-hydroxymethyl-dihydropterin pyrophosphate -> Dihydropteroate + Diphosphate  (cytosol)
   Genes: IDEJOOOH_04201

3. Dihydrofolate synthase, EC 6.3.2.12, 6.3.2.17
   ATP + Dihydropteroate + L-Glutamate -> ADP + 7,8-Dihydrofolate + H+ + Phosphate  (cytosol)
   Genes: IDEJOOOH_03170

4. Dihydrofolate reductase, EC 1.5.1.3
   7,8-Dihydrofolate + H+ + NADPH <-> NADP+ + 5,6,7,8-Tetrahydrofolate  (cytosol)
   Genes: IDEJOOOH_01263 or IDEJOOOH_03453

5. Gamma-glutamylcysteine synthetase, EC 6.3.2.2
   ATP + L-Cysteine + L-Glutamate -> ADP + Gamma-L-Glutamyl-L-cysteine + H+ + Phosphate  (cytosol)
   Genes: IDEJOOOH_02097

6. Glutathione synthetase, EC 6.3.2.3
   ATP + Gamma-L-Glutamyl-L-cysteine + Glycine -> ADP + Reduced glutathione + H+ + Phosphate  (cytosol)
   Genes: IDEJOOOH_02293

7. Formaldehyde glutathione ligase (spontaneous), EC 4.4.1.22
   Formaldehyde + Reduced glutathione <-> Hydroxymethylglutathione  (cytosol)
   Genes: none (spontaneous)

8. Formaldehyde dehydrogenase, EC 1.1.1.284
   Hydroxymethylglutathione + NAD+ <-> S-Formylglutathione + H+ + NADH  (cytosol)
   Genes: IDEJOOOH_01528 or IDEJOOOH_01819 or IDEJOOOH_03295

9. S-Formylglutathione hydralase, EC 3.1.2.12
   S-Formylglutathione + H2O -> Formate + Reduced glutathione + H+  (cytosol)
   Genes: IDEJOOOH_03294

10. Glutathione oxidoreductase, EC 1.8.1.7
   Oxidized glutathione + H+ + NADPH <-> 2 Reduced glutathione + NADP+  (cytosol)
   Genes: IDEJOOOH_02788

11. Glutamyl-tRNA synthetase, EC 6.1.1.17, 6.1.1.24
   ATP + L-Glutamate + TRNA (Glu) -> AMP + L-Glutamyl-tRNA(Glu) + Diphosphate  (cytosol)
   Genes: IDEJOOOH_03081 or IDEJOOOH_03549

12. Glutamyl-tRNA reductase, EC 1.2.1.70
   L-Glutamyl-tRNA(Glu) + H+ + NADPH -> L-Glutamate 1-semialdehyde + NADP+ + TRNA (Glu)  (cytosol)
   Genes: IDEJOOOH_00476

13. Glutamate-1-semialdehyde aminotransferase, EC 5.4.3.8
   L-Glutamate 1-semialdehyde <-> 5-Amino-4-oxopentanoate  (cytosol)
   Genes: IDEJOOOH_03559

14. Porphobilinogen synthase, EC 4.2.1.24
   2 5-Amino-4-oxopentanoate -> 2 H2O + H+ + Porphobilinogen  (cytosol)
   Genes: IDEJOOOH_01861

15. Hydroxymethylbilane synthase, EC 2.5.1.61, 4.3.1.8
   H2O + 4 Porphobilinogen -> Hydroxymethylbilane + 4 Ammonium  (cytosol)
   Genes: IDEJOOOH_04427

16. Uroporphyrinogen-III synthase, EC 4.2.1.75
   Hydroxymethylbilane -> H2O + Uroporphyrinogen III  (cytosol)
   Genes: IDEJOOOH_04428

17. Uroporphyrinogen methyltransferase, EC 2.1.1.107
   2 S-Adenosyl-L-methionine + Uroporphyrinogen III -> 2 S-Adenosyl-L-homocysteine + Dihydrosirohydrochlorin + H+  (cytosol)
   Genes: IDEJOOOH_02156 or IDEJOOOH_02661 or IDEJOOOH_04429

18. Sirohydrochlorin dehydrogenase (NAD), EC 1.3.1.76
   Dihydrosirohydrochlorin + NAD+ -> H+ + NADH + Sirohydrochlorin  (cytosol)
   Genes: IDEJOOOH_02156 or IDEJOOOH_02661

19. Sirohydrochlorin ferrochelatase, EC 4.99.1.4
   Fe2+ + Sirohydrochlorin -> 3 H+ + Siroheme  (cytosol)
   Genes: IDEJOOOH_02156 or IDEJOOOH_02661

20. Uroporphyrinogen decarboxylase (uroporphyrinogen III), EC 4.1.1.37
   4 H+ + Uroporphyrinogen III -> 4 CO2 + Coproporphyrinogen III  (cytosol)
   Genes: IDEJOOOH_04604

21. Coproporphyrinogen oxidase (O2 required), EC 1.3.3.3
   Coproporphyrinogen III + 2 H+ + O2 -> 2 CO2 + 2 H2O + Protoporphyrinogen IX  (cytosol)
   Genes: IDEJOOOH_03751

22. Protoporphyrinogen oxidase (aerobic), EC 1.3.3.4
   1.5 O2 + Protoporphyrinogen IX -> 3 H2O + Protoporphyrin  (cytosol)
   Genes: IDEJOOOH_00474 or IDEJOOOH_01538 or IDEJOOOH_04388 or IDEJOOOH_04430

23. Ferrochelatase, EC 4.99.1.1
   Fe2+ + Protoporphyrin -> 2 H+ + Protoheme  (cytosol)
   Genes: IDEJOOOH_01279 or IDEJOOOH_01880 or IDEJOOOH_03756

24. Heme O synthase, EC 2.5.1.-
   Farnesyl diphosphate + H2O + Protoheme -> Heme O C49H56FeN4O5 + Diphosphate  (cytosol)
   Genes: IDEJOOOH_01336

25. Protoporphyrinogen oxidase (anaerobic), EC 1.3.3.4
   3 Fumarate + Protoporphyrinogen IX -> Protoporphyrin + 3 Succinate  (cytosol)
   Genes: IDEJOOOH_04388

26. Oxygen Independent coproporphyrinogen-III oxidase, EC 1.3.98.3, 1.3.99.22
   2 S-Adenosyl-L-methionine + Coproporphyrinogen III -> 2 CO2 + 2 5'-Deoxyadenosine + 2 L-Methionine + Protoporphyrinogen IX  (cytosol)
   Genes: IDEJOOOH_02300 or IDEJOOOH_04269

27. 5'-deoxyadenosine nuclosidase
   5'-Deoxyadenosine + H2O -> 5'-deoxyribose + Adenine  (cytosol)
   Genes: IDEJOOOH_03564

28. GSEALD
   L-Glutamate 1-semialdehyde + H2O + NADP+ -> L-Glutamate + 2 H+ + NADPH  (cytosol)

29. O-Phospho-4-hydroxy-L-threonine:2-oxoglutarate aminotransferase, EC 2.6.1.52
   L-Glutamate + 2-Oxo-3-hydroxy-4-phosphobutanoate <-> 2-Oxoglutarate + O-Phospho-4-hydroxy-L-threonine  (cytosol)
   Genes: IDEJOOOH_00789

30. 2-oxoglutarate decarboxylase, EC 4.1.1.71
   2-Oxoglutarate + H+ + Thiamine diphosphate -> CO2 + Succinate semialdehyde-thiamin diphosphate anion  (cytosol)
   Genes: IDEJOOOH_03223

31. 2-succinyl-6-hydroxy-2,4-cyclohexadiene 1-carboxylate synthase
   Isochorismate + Succinate semialdehyde-thiamin diphosphate anion -> 2-Succinyl-6-hydroxy-2,4-cyclohexadiene-1-carboxylate + Pyruvate + Thiamine diphosphate  (cytosol)
   Genes: IDEJOOOH_03223

32. O-succinylbenzoate-CoA synthase, EC 4.2.1.113
   2-Succinyl-6-hydroxy-2,4-cyclohexadiene-1-carboxylate -> H2O + O-Succinylbenzoate  (cytosol)
   Genes: IDEJOOOH_03226

33. O-succinylbenzoate-CoA ligase, EC 6.2.1.26
   ATP + CoA + O-Succinylbenzoate -> AMP + Diphosphate + O-Succinylbenzoyl-CoA  (cytosol)
   Genes: IDEJOOOH_02054 or IDEJOOOH_03227

34. 1,4-dihydroxy-2-napthoyl-CoA synthase
   H+ + O-Succinylbenzoyl-CoA -> 1,4-dihydroxy-2-napthoyl-CoA + H2O  (cytosol)
   Genes: IDEJOOOH_03225

35. 1,4-dihydroxy-2-napthoyl-CoA thioesterase
   1,4-dihydroxy-2-napthoyl-CoA + H2O -> CoA + 1,4-Dihydroxy-2-naphthoate + H+  (cytosol)
   Genes: IDEJOOOH_00402 or IDEJOOOH_00688 or IDEJOOOH_01015

36. 1,4-dihydroxy-2-naphthoate octaprenyltransferase, EC 2.5.1.74
   1,4-Dihydroxy-2-naphthoate + H+ + All-trans-Octaprenyl diphosphate -> 2-Demethylmenaquinol 8 + CO2 + Diphosphate  (cytosol)
   Genes: IDEJOOOH_04359

37. S-adenosylmethione:2-demthylmenaquinole methyltransferase (menaquinone 8), EC 2.1.1.163
   2-Demethylmenaquinol 8 + S-Adenosyl-L-methionine -> S-Adenosyl-L-homocysteine + H+ + Menaquinol 8  (cytosol)
   Genes: IDEJOOOH_04403

38. Naphthoate synthase, EC 4.1.3.36
   O-Succinylbenzoyl-CoA -> CoA + 1,4-Dihydroxy-2-naphthoate  (cytosol)
   Genes: IDEJOOOH_03225

39. 1-deoxy-D-xylulose 5-phosphate synthase, EC 2.2.1.7
   Glyceraldehyde 3-phosphate + H+ + Pyruvate -> CO2 + 1-deoxy-D-xylulose 5-phosphate  (cytosol)
   Genes: IDEJOOOH_01344

40. 1-deoxy-D-xylulose reductoisomerase, EC 1.1.1.267
   1-deoxy-D-xylulose 5-phosphate + H+ + NADPH -> 2-C-methyl-D-erythritol 4-phosphate + NADP+  (cytosol)
   Genes: IDEJOOOH_03577

41. 2-C-methyl-D-erythritol 4-phosphate cytidylyltransferase, EC 2.7.7.60
   2-C-methyl-D-erythritol 4-phosphate + CTP + H+ -> 4-(cytidine 5'-diphospho)-2-C-methyl-D-erythritol + Diphosphate  (cytosol)
   Genes: IDEJOOOH_02150

42. 4-(cytidine 5'-diphospho)-2-C-methyl-D-erythritol kinase, EC 2.7.1.148
   4-(cytidine 5'-diphospho)-2-C-methyl-D-erythritol + ATP -> 2-phospho-4-(cytidine 5'-diphospho)-2-C-methyl-D-erythritol + ADP + H+  (cytosol)
   Genes: IDEJOOOH_00478

43. 2-C-methyl-D-erythritol 2,4-cyclodiphosphate synthase, EC 4.6.1.12
   2-phospho-4-(cytidine 5'-diphospho)-2-C-methyl-D-erythritol -> 2-C-methyl-D-erythritol 2,4-cyclodiphosphate + CMP  (cytosol)
   Genes: IDEJOOOH_02149

44. 2C-methyl-D-erythritol 2,4 cyclodiphosphate dehydratase
   2-C-methyl-D-erythritol 2,4-cyclodiphosphate + NADH -> 1-hydroxy-2-methyl-2-(E)-butenyl 4-diphosphate + H2O + NAD+  (cytosol)
   Genes: IDEJOOOH_03689

45. 1-hydroxy-2-methyl-2-(E)-butenyl 4-diphosphate reductase (dmpp), EC 1.17.1.2
   1-hydroxy-2-methyl-2-(E)-butenyl 4-diphosphate + H+ + NADH -> Dimethylallyl diphosphate + H2O + NAD+  (cytosol)
   Genes: IDEJOOOH_00786 or IDEJOOOH_03441

46. Dimethylallyltranstransferase, EC 2.5.1.1
   Dimethylallyl diphosphate + Isopentenyl diphosphate -> Geranyl diphosphate + Diphosphate  (cytosol)
   Genes: IDEJOOOH_01343

47. Geranyltranstransferase, EC 2.5.1.10
   Geranyl diphosphate + Isopentenyl diphosphate -> Farnesyl diphosphate + Diphosphate  (cytosol)
   Genes: IDEJOOOH_01343

48. Octaprenyl pyrophosphate synthase, EC 2.5.1.90
   Farnesyl diphosphate + 5 Isopentenyl diphosphate -> All-trans-Octaprenyl diphosphate + 5 Diphosphate  (cytosol)
   Genes: IDEJOOOH_04186

49. Hydroxybenzoate octaprenyltransferase, EC 2.5.1.39
   4-Hydroxybenzoate + All-trans-Octaprenyl diphosphate -> 3-Octaprenyl-4-hydroxybenzoate + Diphosphate  (cytosol)
   Genes: IDEJOOOH_04018

50. Octaprenyl-hydroxybenzoate decarboxylase, EC 4.1.1.98
   3-Octaprenyl-4-hydroxybenzoate + H+ -> 2-Octaprenylphenol + CO2  (cytosol)
   Genes: IDEJOOOH_03174 or IDEJOOOH_04395 or (IDEJOOOH_03174 and IDEJOOOH_04395)

51. 2-Octaprenylphenol hydroxylase
   2-Octaprenylphenol + 0.5 O2 -> 2-Octaprenyl-6-hydroxyphenol  (cytosol)
   Genes: IDEJOOOH_04401

52. 2-Octaprenylphenol hydroxylase (NADPH)
   2-Octaprenylphenol + H+ + NADPH + O2 -> 2-Octaprenyl-6-hydroxyphenol + H2O + NADP+  (cytosol)
   Genes: IDEJOOOH_02268

53. Undecaprenyl diphosphate synthase, EC 2.5.1.31
   Farnesyl diphosphate + 8 Isopentenyl diphosphate + H+ -> 8 Diphosphate + Undecaprenyl diphosphate  (cytosol)
   Genes: IDEJOOOH_03578

54. Isopentenyl-diphosphate D-isomerase, EC 5.3.3.2
   Isopentenyl diphosphate <-> Dimethylallyl diphosphate  (cytosol)
   Genes: IDEJOOOH_00933 or IDEJOOOH_03181

55. 1-hydroxy-2-methyl-2-(E)-butenyl 4-diphosphate reductase (ipdp), EC 1.17.1.2
   1-hydroxy-2-methyl-2-(E)-butenyl 4-diphosphate + H+ + NADH -> H2O + Isopentenyl diphosphate + NAD+  (cytosol)
   Genes: IDEJOOOH_00786 or IDEJOOOH_03441

56. Pyridoxine 5'-phosphate synthase
   1-deoxy-D-xylulose 5-phosphate + NAD+ + O-Phospho-4-hydroxy-L-threonine -> CO2 + 2 H2O + H+ + NADH + Pyridoxine 5'-phosphate + Phosphate  (cytosol)
   Genes: IDEJOOOH_03457 or IDEJOOOH_03531 or (IDEJOOOH_03457 and IDEJOOOH_03655)

57. Pyridoxine 5'-phosphate oxidase, EC 1.4.3.5
   O2 + Pyridoxine 5'-phosphate -> Hydrogen peroxide + Pyridoxal 5'-phosphate  (cytosol)
   Genes: IDEJOOOH_00366

58. D-alanine transaminase
   D-Alanine + Pyridoxal 5'-phosphate -> Pyridoxamine 5'-phosphate + Pyruvate  (cytosol)
   Genes: IDEJOOOH_00810 or IDEJOOOH_03671 or (IDEJOOOH_00810 and IDEJOOOH_03671)

59. Pyridoxamine 5'-phosphate oxidase, EC 1.4.3.5
   H2O + O2 + Pyridoxamine 5'-phosphate -> Hydrogen peroxide + Ammonium + Pyridoxal 5'-phosphate  (cytosol)
   Genes: IDEJOOOH_00366

60. Alanine transaminase
   L-Alanine + Pyridoxal 5'-phosphate -> Pyridoxamine 5'-phosphate + Pyruvate  (cytosol)
   Genes: IDEJOOOH_00810 or IDEJOOOH_03671 or (IDEJOOOH_00810 and IDEJOOOH_03671)

61. Pyridoxal 5-phosphate phosphatase, EC 3.1.3.74
   H2O + Pyridoxal 5'-phosphate -> Phosphate + Pyridoxal  (cytosol)
   Genes: IDEJOOOH_00982 or IDEJOOOH_01054 or IDEJOOOH_01317 or IDEJOOOH_04412

62. Pyridoxal kinase, EC 2.7.1.35
   ATP + Pyridoxal -> ADP + H+ + Pyridoxal 5'-phosphate  (cytosol)
   Genes: IDEJOOOH_00364

63. Pyridoxine 5-phosphate phosphatase, EC 3.1.3.74
   H2O + Pyridoxine 5'-phosphate -> Phosphate + Pyridoxine  (cytosol)
   Genes: IDEJOOOH_00982

64. Pyridoxine kinase, EC 2.7.1.35
   ATP + Pyridoxine -> ADP + H+ + Pyridoxine 5'-phosphate  (cytosol)
   Genes: IDEJOOOH_00364

65. Thiazole phosphate synthesis
   ATP + L-Cysteine + 1-deoxy-D-xylulose 5-phosphate + L-Tyrosine -> 4-Hydroxy-benzyl alcohol + 4-Methyl-5-(2-phosphoethyl)-thiazole + L-Alanine + AMP + CO2 + H2O + H+ + Diphosphate  (cytosol)
   Genes: IDEJOOOH_01347 or IDEJOOOH_02194 or (IDEJOOOH_01340 and IDEJOOOH_01341 and IDEJOOOH_04611 and IDEJOOOH_04613 and IDEJOOOH_04614) or (IDEJOOOH_01341 and IDEJOOOH_03679 and IDEJOOOH_04611 and IDEJOOOH_04613 and IDEJOOOH_04614) or (IDEJOOOH_01341 and IDEJOOOH_03679 and IDEJOOOH_04611 and IDEJOOOH_04612 and IDEJOOOH_04613 and IDEJOOOH_04614)

66. Thiamine-phosphate diphosphorylase, EC 2.5.1.3
   2-Methyl-4-amino-5-hydroxymethylpyrimidine diphosphate + 4-Methyl-5-(2-phosphoethyl)-thiazole + H+ -> Diphosphate + Thiamin monophosphate  (cytosol)
   Genes: IDEJOOOH_04610

67. Thiamine-phosphate kinase, EC 2.7.4.16
   ATP + Thiamin monophosphate -> ADP + Thiamine diphosphate  (cytosol)
   Genes: IDEJOOOH_01341 or IDEJOOOH_01347

68. Thiamin pyrophosphatase, EC 3.6.1.-, 3.6.1.15
   H2O + Thiamine diphosphate -> H+ + Phosphate + Thiamin monophosphate  (cytosol)
   Genes: IDEJOOOH_00589

69. 8-amino-7-oxononanoate synthase, EC 2.3.1.47
   L-Alanine + H+ + Pimeloyl-CoA <-> 8-Amino-7-oxononanoate + CO2 + CoA  (cytosol)
   Genes: IDEJOOOH_00975 or IDEJOOOH_02329

70. Adenosylmethionine-8-amino-7-oxononanoate transaminase, EC 2.6.1.62
   8-Amino-7-oxononanoate + S-Adenosyl-L-methionine <-> S-Adenosyl-4-methylthio-2-oxobutanoate + 7,8-Diaminononanoate  (cytosol)
   Genes: IDEJOOOH_00977

71. Dethiobiotin synthase, EC 6.3.3.3
   ATP + CO2 + 7,8-Diaminononanoate -> ADP + Dethiobiotin + 3 H+ + Phosphate  (cytosol)
   Genes: IDEJOOOH_00313 or IDEJOOOH_00973

72. Biotin synthase, EC 2.8.1.6
   S-Adenosyl-L-methionine + Dethiobiotin + Sulfur -> Biotin + 5'-Deoxyadenosine + H+ + L-Methionine  (cytosol)
   Genes: IDEJOOOH_00976

73. 2-succinyl-5-enolpyruvyl-6-hydroxy-3-cyclohexene-1-carboxylate synthase, EC 2.2.1.9
   2-Oxoglutarate + H+ + Isochorismate -> 2-succinyl-5-enolpyruvyl-6-hydroxy-3-cyclohexene-1-carboxylate + CO2  (cytosol)
   Genes: IDEJOOOH_03223

74. 2-succinyl-6-hydroxy-2,4-cyclohexadiene 1-carboxylate synthase, EC 4.2.99.20
   2-succinyl-5-enolpyruvyl-6-hydroxy-3-cyclohexene-1-carboxylate -> 2-Succinyl-6-hydroxy-2,4-cyclohexadiene-1-carboxylate + Pyruvate  (cytosol)
   Genes: IDEJOOOH_03224

75. 4-Hydroxy-L-threonine synthase, EC 4.2.3.1
   H2O + O-Phospho-4-hydroxy-L-threonine -> 4-Hydroxy-L-threonine + Phosphate  (cytosol)
   Genes: IDEJOOOH_03425

76. 4-Hydroxy-L-threonine kinase, EC 2.7.1
   4-Hydroxy-L-threonine + ATP -> ADP + H+ + O-Phospho-4-hydroxy-L-threonine  (cytosol)
   Genes: IDEJOOOH_03424

77. 4-amino-4-deoxychorismate synthase, EC 2.6.1.85
   Chorismate + L-Glutamine -> 4-amino-4-deoxychorismate + L-Glutamate  (cytosol)
   Genes: IDEJOOOH_01662 and IDEJOOOH_02654

78. 4-aminobenzoate synthase, EC 4.1.3.38
   4-amino-4-deoxychorismate -> 4-Aminobenzoate + H+ + Pyruvate  (cytosol)
   Genes: IDEJOOOH_00625 or IDEJOOOH_04017

79. Adenosyl cobinamide kinase, EC 2.7.1.156
   Adenosyl cobinamide + ATP -> Adenosyl cobinamide phosphate + ADP + H+  (cytosol)
   Genes: IDEJOOOH_00616

80. S-adenosylmethione:2-demethylmenaquinone methyltransferase
   2-Demethylmenaquinone 8 + S-Adenosyl-L-methionine -> S-Adenosyl-L-homocysteine + H+ + Menaquinone 8  (cytosol)
   Genes: IDEJOOOH_01496 or IDEJOOOH_04403

81. L-aspartate oxidase
   L-Aspartate + Menaquinone 8 -> H+ + Iminoaspartate + Menaquinol 8  (cytosol)
   Genes: IDEJOOOH_03642

82. Quinolinate synthase, EC 2.5.1.72
   Dihydroxyacetone phosphate + Iminoaspartate -> 2 H2O + Phosphate + Quinolinate  (cytosol)
   Genes: IDEJOOOH_01001

83. Nicotinate-nucleotide diphosphorylase (carboxylating), EC 2.4.2.19
   2 H+ + 5-Phospho-alpha-D-ribose 1-diphosphate + Quinolinate -> CO2 + Nicotinate D-ribonucleotide + Diphosphate  (cytosol)
   Genes: IDEJOOOH_03507

84. 4-amino-2-methyl-5-phosphomethylpyrimidine synthetase
   5-amino-1-(5-phospho-D-ribosyl)imidazole + H2O + NAD+ -> 4-Amino-2-methyl-5-phosphomethylpyrimidine + 2 Formate + 3 H+ + NADH  (cytosol)
   Genes: IDEJOOOH_04609

85. Phosphomethylpyrimidine kinase, EC 2.7.4.7
   4-Amino-2-methyl-5-phosphomethylpyrimidine + ATP -> 2-Methyl-4-amino-5-hydroxymethylpyrimidine diphosphate + ADP  (cytosol)
   Genes: IDEJOOOH_03318

86. 2-Methyl-4-amino-5-hydroxymethylpyrimidine diphosphatase
   2-Methyl-4-amino-5-hydroxymethylpyrimidine diphosphate + H2O -> 4-Amino-2-methyl-5-phosphomethylpyrimidine + H+ + Phosphate  (cytosol)
   Genes: IDEJOOOH_00589 or IDEJOOOH_01317

87. Aspartate 1-decarboxylase, EC 4.1.1.11, 4.1.1.15
   L-Aspartate + H+ -> Beta-Alanine + CO2  (cytosol)
   Genes: IDEJOOOH_03544

88. Pantothenate synthase, EC 6.3.2.1
   Beta-Alanine + ATP + (R)-Pantoate -> AMP + H+ + (R)-Pantothenate + Diphosphate  (cytosol)
   Genes: IDEJOOOH_03545

89. Pantothenate kinase, EC 2.7.1.33
   ATP + (R)-Pantothenate -> D-4'-Phosphopantothenate + ADP + H+  (cytosol)
   Genes: IDEJOOOH_04666

90. Phosphopantothenate-cysteine ligase, EC 6.3.2.5
   D-4'-Phosphopantothenate + CTP + L-Cysteine -> N-((R)-4-Phosphopantothenoyl)-L-cysteine + CMP + H+ + Diphosphate  (cytosol)
   Genes: IDEJOOOH_04300

91. Phosphopantothenoylcysteine decarboxylase, EC 4.1.1.36
   N-((R)-4-Phosphopantothenoyl)-L-cysteine + H+ -> CO2 + Pantetheine 4'-phosphate  (cytosol)
   Genes: IDEJOOOH_04300

92. Pantetheine-phosphate adenylyltransferase, EC 2.7.7.3
   ATP + H+ + Pantetheine 4'-phosphate -> Dephospho-CoA + Diphosphate  (cytosol)
   Genes: IDEJOOOH_04305

93. Dephospho-CoA kinase, EC 2.7.1.24
   ATP + Dephospho-CoA -> ADP + CoA + H+  (cytosol)
   Genes: IDEJOOOH_03502

94. L-aspartate oxidase
   L-Aspartate + Ubiquinone-8 -> H+ + Iminoaspartate + Ubiquinol-8  (cytosol)
   Genes: IDEJOOOH_03642

95. L-aspartate oxidase, EC 1.5.99
   L-Aspartate + Fumarate -> H+ + Iminoaspartate + Succinate  (cytosol)
   Genes: IDEJOOOH_03642

96. L-aspartate oxidase, EC 1.4.3.16
   L-Aspartate + O2 -> Hydrogen peroxide + H+ + Iminoaspartate  (cytosol)
   Genes: IDEJOOOH_03642

97. 6-carboxyhexanoate-CoA ligase, EC 6.2.1.14
   ATP + CoA + Pimelate -> AMP + Pimeloyl-CoA + Diphosphate  (cytosol)

98. Chorismate pyruvate lyase, EC 4.1.3.40
   Chorismate -> 4-Hydroxybenzoate + Pyruvate  (cytosol)
   Genes: IDEJOOOH_04017

99. Cob I yrinate a c diamide adenosyltransferase 1
   ATP + Cob-I-yrinate-a-c-diamide + H+ <-> Adenosyl-cobyrinate-a-c-diamide + Inorganic triphosphate  (cytosol)
   Genes: IDEJOOOH_01579

100. Cob I yrinate a c diamide adenosyltransferase 2
   ATP + Cob-I-yrinate-a-c-diamide + H2O -> Adenosyl-cobyrinate-a-c-diamide + Phosphate + Diphosphate  (cytosol)

101. 3,4-Dihydroxy-2-butanone-4-phosphate synthase, EC 4.1.99.12
   D-Ribulose 5-phosphate -> 3,4-dihydroxy-2-butanone 4-phosphate + Formate  (cytosol)
   Genes: IDEJOOOH_02488

102. Riboflavin synthase, EC 2.5.1.78, 2.5.1.9
   4-(1-D-Ribitylamino)-5-aminouracil + 3,4-dihydroxy-2-butanone 4-phosphate -> 6,7-Dimethyl-8-(1-D-ribityl)lumazine + 2 H2O + Phosphate  (cytosol)
   Genes: IDEJOOOH_00387 or IDEJOOOH_01141 or IDEJOOOH_01349

103. Riboflavin synthase, EC 2.5.1.9
   2 6,7-Dimethyl-8-(1-D-ribityl)lumazine -> 4-(1-D-Ribitylamino)-5-aminouracil + Riboflavin C17H20N4O6  (cytosol)
   Genes: IDEJOOOH_00387 or IDEJOOOH_01141 or IDEJOOOH_01349

104. Flavin reductase, EC 1.5.1.30, 1.5.1.41
   H+ + NADPH + Riboflavin C17H20N4O6 -> NADP+ + Reduced riboflavin  (cytosol)
   Genes: IDEJOOOH_02031 or IDEJOOOH_04394 or (IDEJOOOH_02160 and IDEJOOOH_02161)

105. Flavin reductase (NAD), EC 1.5.1.36, 1.5.1.41
   H+ + NADH + Riboflavin C17H20N4O6 -> NAD+ + Reduced riboflavin  (cytosol)
   Genes: IDEJOOOH_04394

106. Riboflavin kinase, EC 2.7.1.26
   ATP + Riboflavin C17H20N4O6 -> ADP + FMN C17H19N4O9P + H+  (cytosol)
   Genes: IDEJOOOH_03437

107. FMN adenylyltransferase, EC 2.7.7.2
   ATP + FMN C17H19N4O9P + H+ -> FAD + Diphosphate  (cytosol)
   Genes: IDEJOOOH_03437

108. FMN reductase, EC 1.5.1.-, 1.5.1.36, 1.5.1.39, 1.5.1.41, 1.5.1.42
   FMN C17H19N4O9P + H+ + NADH -> Reduced FMN + NAD+  (cytosol)
   Genes: IDEJOOOH_00760 or IDEJOOOH_04394

109. FMN reductase, EC 1.5.1.-, 1.5.1.38, 1.5.1.39
   FMN C17H19N4O9P + H+ + NADPH -> Reduced FMN + NADP+  (cytosol)
   Genes: IDEJOOOH_00760 or IDEJOOOH_04394 or (IDEJOOOH_02160 and IDEJOOOH_02161)

110. 2 3 dihydroxybenzoylserine hydrolase
   2,3-dihydroxybenzoylserine + H2O -> 2,3-Dihydroxybenzoate + L-Serine  (cytosol)

111. 2,3-dihydro-2,3-dihydroxybenzoate dehydrogenase, EC 1.3.1.28
   2,3-Dihydro-2,3-dihydroxybenzoate + NAD+ <-> 2,3-Dihydroxybenzoate + H+ + NADH  (cytosol)
   Genes: IDEJOOOH_00682

112. 2,3-dihydroxybenzoate adenylate synthase, EC 2.7.7.58
   2,3-Dihydroxybenzoate + ATP + H+ -> (2,3-Dihydroxybenzoyl)adenylate + Diphosphate  (cytosol)

113. Enterochelin synthase
   3 (2,3-Dihydroxybenzoyl)adenylate + 3 L-seryl-AMP -> 6 AMP + Enterochelin + 10 H+  (cytosol)
   Genes: IDEJOOOH_03248

114. (L-seryl)adenylate synthase
   ATP + H+ + L-Serine <-> Diphosphate + L-seryl-AMP  (cytosol)
   Genes: IDEJOOOH_03401

115. 1-Deoxy-D-xylulose kinase, EC 2.7.1
   ATP + 1-deoxy-D-xylulose -> ADP + 1-deoxy-D-xylulose 5-phosphate + H+  (cytosol)
   Genes: IDEJOOOH_03757

116. Erythrose 4-phosphate dehydrogenase, EC 1.2.1.72
   D-Erythrose 4-phosphate + H2O + NAD+ <-> 4-Phospho-D-erythronate + 2 H+ + NADH  (cytosol)
   Genes: IDEJOOOH_01630 or IDEJOOOH_02283

117. Erythronate 4-phosphate (4per) dehydrogenase, EC 1.1.1.290
   4-Phospho-D-erythronate + NAD+ <-> H+ + NADH + 2-Oxo-3-hydroxy-4-phosphobutanoate  (cytosol)
   Genes: IDEJOOOH_03165

118. FAD reductase, EC 1.5.1.36, 1.5.1.37, 1.5.1.45
   FAD + H+ + NADH -> FADH2 + NAD+  (cytosol)
   Genes: IDEJOOOH_04394

119. FAD reductase, EC 1.5.1.30, 1.5.1.45
   FAD + H+ + NADPH -> FADH2 + NADP+  (cytosol)
   Genes: IDEJOOOH_02160 and IDEJOOOH_02161

120. Fe(III) reduction
   FADH2 + 2 Iron (Fe3+) -> FAD + 2 Fe2+ + 2 H+  (cytosol)
   Genes: IDEJOOOH_04394

121. GDP diphosphokinase, EC 2.7.6.5
   ATP + GDP -> AMP + H+ + Guanosine 3',5'-bis(diphosphate)  (cytosol)
   Genes: IDEJOOOH_02169 or IDEJOOOH_02891 or IDEJOOOH_04284

122. Guanosine-3',5'-bis(diphosphate) 3'-diphosphatase, EC 3.1.7.2
   H2O + Guanosine 3',5'-bis(diphosphate) -> GDP + Diphosphate  (cytosol)
   Genes: IDEJOOOH_02891 or IDEJOOOH_04284

123. Glutathione hydralase (periplasmic), EC 3.4.19.13
   Reduced glutathione + H2O -> Cys Gly + L-Glutamate  (periplasm)
   Genes: IDEJOOOH_02713

124. GTP cyclohydrolase I, EC 3.5.4.16
   GTP + H2O -> 2-Amino-4-hydroxy-6-(erythro-1,2,3-trihydroxypropyl)dihydropteridine triphosphate + Formate + H+  (cytosol)
   Genes: IDEJOOOH_03298

125. Dihydroneopterin triphosphate pyrophosphatase, EC 3.6.1.67
   2-Amino-4-hydroxy-6-(erythro-1,2,3-trihydroxypropyl)dihydropteridine triphosphate + H2O -> Dihydroneopterin monophosphate + H+ + Diphosphate  (cytosol)
   Genes: IDEJOOOH_01722 or IDEJOOOH_02213 or IDEJOOOH_02632 or IDEJOOOH_03499 or IDEJOOOH_04107 or IDEJOOOH_04415

126. Dihydroneopterin monophosphate dephosphorylase, EC 3.6.1.-
   Dihydroneopterin monophosphate + H2O -> Dihydroneopterin + Phosphate  (cytosol)
   Genes: IDEJOOOH_01876 or IDEJOOOH_02213 or IDEJOOOH_02632 or IDEJOOOH_04415

127. Dihydroneopterin aldolase reversible, EC 4.1.2.25
   Dihydroneopterin <-> 6-hydroxymethyl dihydropterin + Glycolaldehyde  (cytosol)
   Genes: IDEJOOOH_02497

128. 6-hydroxymethyl-dihydropterin pyrophosphokinase, EC 2.7.6.3
   6-hydroxymethyl dihydropterin + ATP -> 6-hydroxymethyl-dihydropterin pyrophosphate + AMP + H+  (cytosol)
   Genes: IDEJOOOH_03547

129. GTP cyclohydrolase II (25drapp), EC 3.5.4.25
   GTP + 3 H2O -> 2,5-Diamino-6-(ribosylamino)-4-(3H)-pyrimidinone 5'-phosphate + Formate + 2 H+ + Diphosphate  (cytosol)
   Genes: IDEJOOOH_01572

130. Diaminohydroxyphosphoribosylaminopryrimidine deaminase (25drapp), EC 3.5.4.26
   2,5-Diamino-6-(ribosylamino)-4-(3H)-pyrimidinone 5'-phosphate + H2O + H+ -> 5-Amino-6-(5'-phosphoribosylamino)uracil + Ammonium  (cytosol)
   Genes: IDEJOOOH_01350

131. 5-amino-6-(5-phosphoribosylamino)uracil reductase, EC 1.1.1.193
   5-Amino-6-(5'-phosphoribosylamino)uracil + H+ + NADPH -> 5-Amino-6-(5'-phosphoribitylamino)uracil + NADP+  (cytosol)
   Genes: IDEJOOOH_01350

132. Pyrimidine phosphatase, EC 3.1.3.-, 3.1.3.104
   5-Amino-6-(5'-phosphoribitylamino)uracil + H2O -> 4-(1-D-Ribitylamino)-5-aminouracil + Phosphate  (cytosol)
   Genes: IDEJOOOH_01141 or IDEJOOOH_03142 or IDEJOOOH_03994 or IDEJOOOH_04421

133. GTP diphosphokinase, EC 2.7.6.5
   ATP + GTP -> AMP + Guanosine 3'-diphosphate 5'-triphosphate + H+  (cytosol)
   Genes: IDEJOOOH_02169 or IDEJOOOH_02891

134. Guanosine 3'-diphosphate 5'-triphosphate 3'-diphosphatase, EC 3.1.7.2
   Guanosine 3'-diphosphate 5'-triphosphate + H2O -> GTP + Diphosphate  (cytosol)
   Genes: IDEJOOOH_02891 or IDEJOOOH_04284

135. Guanosine-5'-triphosphate,3'-diphosphate diphosphatase, EC 3.6.1.11, 3.6.1.40
   Guanosine 3'-diphosphate 5'-triphosphate + H2O -> H+ + Phosphate + Guanosine 3',5'-bis(diphosphate)  (cytosol)
   Genes: IDEJOOOH_03703 or IDEJOOOH_04451

136. Hydroxyethylthiazole kinase, EC 2.7.1.50
   4-Methyl-5-(2-hydroxyethyl)-thiazole + ATP -> 4-Methyl-5-(2-phosphoethyl)-thiazole + ADP + H+  (cytosol)
   Genes: IDEJOOOH_03317 or IDEJOOOH_04225

137. Hydroxymethylpyrimidine kinase (ATP), EC 2.7.1.49
   4-Amino-5-hydroxymethyl-2-methylpyrimidine + ATP -> 4-Amino-2-methyl-5-phosphomethylpyrimidine + ADP + H+  (cytosol)
   Genes: IDEJOOOH_00364 or IDEJOOOH_03318 or IDEJOOOH_03784

138. Isochorismate synthase, EC 5.4.4.2
   Chorismate <-> Isochorismate  (cytosol)

139. Isochorismatase, EC 3.3.2.1
   H2O + Isochorismate -> 2,3-Dihydro-2,3-dihydroxybenzoate + Pyruvate  (cytosol)
   Genes: IDEJOOOH_01724

140. Lipoyl-adenylate protein ligase
   Lipoyl-AMP -> AMP + Lipoate (protein bound)  (cytosol)

141. L threonine kinase, EC 2.7.1.177
   ATP + L-Threonine -> ADP + H+ + L-Threonine O-3-phosphate  (cytosol)
   Genes: IDEJOOOH_00468 or IDEJOOOH_03805

142. 3-methyl-2-oxobutanoate hydroxymethyltransferase, EC 2.1.2.11
   3-Methyl-2-oxobutanoate + H2O + 5,10-Methylenetetrahydrofolate -> 2-Dehydropantoate + 5,6,7,8-Tetrahydrofolate  (cytosol)
   Genes: IDEJOOOH_03546

143. 2-dehydropantoate 2-reductase, EC 1.1.1.169
   2-Dehydropantoate + H+ + NADPH -> NADP+ + (R)-Pantoate  (cytosol)
   Genes: IDEJOOOH_00154 or IDEJOOOH_01339 or IDEJOOOH_04055 or IDEJOOOH_04454

144. NAD diphosphatase, EC 3.6.1.22, 3.6.1.9
   H2O + NAD+ -> AMP + 2 H+ + NMN  (cytosol)
   Genes: IDEJOOOH_03786 or IDEJOOOH_04002 or IDEJOOOH_04606

145. Nicotinamide-nucleotide adenylyltransferase, EC 2.7.7.1, 2.7.7.18
   ATP + H+ + NMN -> NAD+ + Diphosphate  (cytosol)
   Genes: IDEJOOOH_01077 or IDEJOOOH_04560

146. Nicotinamide-nucleotide amidase, EC 3.5.1.42
   H2O + NMN -> Ammonium + Nicotinate D-ribonucleotide  (cytosol)
   Genes: IDEJOOOH_02108

147. NMN nucleosidase, EC 3.2.2.14
   H2O + NMN -> H+ + Nicotinamide + Alpha-D-Ribose 5-phosphate  (cytosol)
   Genes: IDEJOOOH_02467

148. Nicotinamidase, EC 3.5.1.19
   H2O + Nicotinamide -> Nicotinate + Ammonium  (cytosol)
   Genes: IDEJOOOH_01627 or IDEJOOOH_04225

149. Nicotinic acid mononucleotide pyrophosphorylase, EC 6.3.4.21
   ATP + H2O + Nicotinate + 5-Phospho-alpha-D-ribose 1-diphosphate -> ADP + Nicotinate D-ribonucleotide + Phosphate + Diphosphate  (cytosol)
   Genes: IDEJOOOH_00766

150. NAD kinase, EC 2.7.1.23
   ATP + NAD+ -> ADP + H+ + NADP+  (cytosol)
   Genes: IDEJOOOH_03636

151. NAD nucleosidase, EC 3.2.2.5, 3.2.2.6, 3.5.1.-
   H2O + NAD+ -> ADPribose + H+ + Nicotinamide  (cytosol)

152. NAD synthase (nh3), EC 6.3.1.5, 6.3.5.1
   ATP + Deamino-NAD+ + Ammonium -> AMP + H+ + NAD+ + Diphosphate  (cytosol)
   Genes: IDEJOOOH_00436

153. Nmn hydrolysis, EC 3.1.3.-, 3.1.3.5
   H2O + NMN -> Phosphate + N Ribosylnicotinamide  (extracellular space)
   Genes: IDEJOOOH_02162

154. Pyridoxamine kinase, EC 2.7.1.35
   ATP + Pyridoxamine -> ADP + H+ + Pyridoxamine 5'-phosphate  (cytosol)
   Genes: IDEJOOOH_00364

155. Ribosylnicotinamide kinase, EC 2.7.1.22
   ATP + N Ribosylnicotinamide -> ADP + H+ + NMN  (cytosol)
   Genes: IDEJOOOH_04560

156. Thiamine kinase, EC 2.7.1.89
   ATP + Thiamin -> ADP + H+ + Thiamin monophosphate  (cytosol)
   Genes: IDEJOOOH_00616 or IDEJOOOH_02327

157. Tyrosine lyase, EC 4.1.99.19
   S-Adenosyl-L-methionine + NADPH + L-Tyrosine -> P-Cresol + 5'-Deoxyadenosine + Dehydroglycine + H+ + L-Methionine + NADP+  (cytosol)
   Genes: IDEJOOOH_04613

Genes: IDEJOOOH_00589, IDEJOOOH_01317, IDEJOOOH_02418, IDEJOOOH_02419, IDEJOOOH_03424, IDEJOOOH_03425, IDEJOOOH_03564, IDEJOOOH_00625, IDEJOOOH_04017, IDEJOOOH_01662, IDEJOOOH_02654, IDEJOOOH_00616, IDEJOOOH_00810, IDEJOOOH_03671, IDEJOOOH_00977, IDEJOOOH_04403, IDEJOOOH_01496, IDEJOOOH_04609, IDEJOOOH_00975, IDEJOOOH_02329, IDEJOOOH_01350, IDEJOOOH_03544, IDEJOOOH_03642, IDEJOOOH_00976, IDEJOOOH_00478, IDEJOOOH_01579, IDEJOOOH_03751, IDEJOOOH_02300, IDEJOOOH_04269, IDEJOOOH_02488, IDEJOOOH_00313, IDEJOOOH_00973, IDEJOOOH_00682, IDEJOOOH_01263, IDEJOOOH_03453, IDEJOOOH_03170, IDEJOOOH_04359, IDEJOOOH_03225, IDEJOOOH_00402, IDEJOOOH_00688, IDEJOOOH_01015, IDEJOOOH_02497, IDEJOOOH_04201, IDEJOOOH_01343, IDEJOOOH_00786, IDEJOOOH_03441, IDEJOOOH_01876, IDEJOOOH_02213, IDEJOOOH_02632, IDEJOOOH_04415, IDEJOOOH_01722, IDEJOOOH_03499, IDEJOOOH_04107, IDEJOOOH_03502, IDEJOOOH_00154, IDEJOOOH_01339, IDEJOOOH_04055, IDEJOOOH_04454, IDEJOOOH_03577, IDEJOOOH_01344, IDEJOOOH_03757, IDEJOOOH_01630, IDEJOOOH_02283, IDEJOOOH_03248, IDEJOOOH_04394, IDEJOOOH_02160, IDEJOOOH_02161, IDEJOOOH_01528, IDEJOOOH_01819, IDEJOOOH_03295, IDEJOOOH_01279, IDEJOOOH_01880, IDEJOOOH_03756, IDEJOOOH_02031, IDEJOOOH_03437, IDEJOOOH_00760, IDEJOOOH_03559, IDEJOOOH_02169, IDEJOOOH_02891, IDEJOOOH_04284, IDEJOOOH_02097, IDEJOOOH_00476, IDEJOOOH_03081, IDEJOOOH_03549, IDEJOOOH_02788, IDEJOOOH_02713, IDEJOOOH_02293, IDEJOOOH_03298, IDEJOOOH_01572, IDEJOOOH_03703, IDEJOOOH_04451, IDEJOOOH_04018, IDEJOOOH_01336, IDEJOOOH_03317, IDEJOOOH_04225, IDEJOOOH_04427, IDEJOOOH_00364, IDEJOOOH_03318, IDEJOOOH_03784, IDEJOOOH_03547, IDEJOOOH_01724, IDEJOOOH_00933, IDEJOOOH_03181, IDEJOOOH_00468, IDEJOOOH_03805, IDEJOOOH_03689, IDEJOOOH_02149, IDEJOOOH_02150, IDEJOOOH_03546, IDEJOOOH_03786, IDEJOOOH_04002, IDEJOOOH_04606, IDEJOOOH_03636, IDEJOOOH_00436, IDEJOOOH_00766, IDEJOOOH_01077, IDEJOOOH_04560, IDEJOOOH_02108, IDEJOOOH_02467, IDEJOOOH_02162, IDEJOOOH_01627, IDEJOOOH_03507, IDEJOOOH_04186, IDEJOOOH_00789, IDEJOOOH_03174, IDEJOOOH_04395, IDEJOOOH_04401, IDEJOOOH_02268, IDEJOOOH_03223, IDEJOOOH_03545, IDEJOOOH_00366, IDEJOOOH_03457, IDEJOOOH_03531, IDEJOOOH_03655, IDEJOOOH_00982, IDEJOOOH_03165, IDEJOOOH_01141, IDEJOOOH_03142, IDEJOOOH_03994, IDEJOOOH_04421, IDEJOOOH_04666, IDEJOOOH_01861, IDEJOOOH_04300, IDEJOOOH_00474, IDEJOOOH_01538, IDEJOOOH_04388, IDEJOOOH_04430, IDEJOOOH_04305, IDEJOOOH_01054, IDEJOOOH_04412, IDEJOOOH_01001, IDEJOOOH_00387, IDEJOOOH_01349, IDEJOOOH_03401, IDEJOOOH_03294, IDEJOOOH_03224, IDEJOOOH_02156, IDEJOOOH_02661, IDEJOOOH_02054, IDEJOOOH_03227, IDEJOOOH_03226, IDEJOOOH_01347, IDEJOOOH_02194, IDEJOOOH_01340, IDEJOOOH_01341, IDEJOOOH_04611, IDEJOOOH_04613, IDEJOOOH_04614, IDEJOOOH_03679, IDEJOOOH_04612, IDEJOOOH_02327, IDEJOOOH_04610, IDEJOOOH_03578, IDEJOOOH_04429, IDEJOOOH_04428, IDEJOOOH_04604